Pathway: Lysine degradation - Streptomyces sp. 769
KEGG pathway stre00310
Organism: Streptomyces sp. 769 (Prokaryotes > Bacteria > Actinomycetota > Streptomyces)
The steps and any description are KEGG's general ones. This genome's genes are matched to them by orthology.
Class: Metabolism > Amino acid metabolism

Lysine degradation, bacteria, L-lysine => glutarate => succinate/acetyl-CoA (module M00957, partly present):
Step 1: L-Lysine => 5-Aminopentanamide. L-Lysine + Oxygen <=> 5-Aminopentanamide + CO2 + H2O (R00449, EC 1.13.12.2). Catalysed by lysine 2-monooxygenase: GZL_07240.
Step 2: 5-Aminopentanamide => 5-Aminopentanoate. 5-Aminopentanamide + H2O <=> 5-Aminopentanoate + Ammonia (R02273, EC 3.5.1.30). Catalysed by 5-aminopentanamidase: GZL_07239.
Step 3: 5-Aminopentanoate <=> 5-Oxopentanoate. 5-Aminopentanoate + 2-Oxoglutarate <=> 5-Oxopentanoate + L-Glutamate (R02274, EC 2.6.1.48). Catalysed by 4-aminobutyrate aminotransferase / (S)-3-amino-2-methylpropionate transaminase / 5-aminovalerate transaminase: GZL_03087.
Step 4: 5-Oxopentanoate <=> Glutarate. 5-Oxopentanoate + NAD+ + H2O <=> Glutarate + NADH + H+ (R02401, EC 1.2.1.20). Catalysed by succinate-semialdehyde dehydrogenase / glutarate-semialdehyde dehydrogenase: GZL_01937, GZL_03934.
Step 5: Glutarate + 2-Oxoglutarate => (S)-2-Hydroxyglutarate + Succinate. Reaction R12216. No gene is listed for this step.
Step 6: (S)-2-Hydroxyglutarate => 2-Oxoglutarate. (S)-2-Hydroxyglutarate + Quinone <=> 2-Oxoglutarate + Hydroquinone (R12217, EC 1.1.5.13). Catalysed by (S)-2-hydroxyglutarate dehydrogenase: GZL_04909.
Step 7: From the product of step 4: Glutarate => Glutaryl-CoA. Reaction R13035. No gene is listed for this step.
Step 8: Glutaryl-CoA => Crotonoyl-CoA. Glutaryl-CoA + Electron-transferring flavoprotein <=> Crotonoyl-CoA + Reduced electron-transferring flavoprotein + CO2 (R02488, EC 1.3.8.6). Catalysed by glutaryl-CoA dehydrogenase: GZL_08865, GZL_06774.
Step 9: Crotonoyl-CoA => (S)-3-Hydroxybutanoyl-CoA. (S)-3-Hydroxybutanoyl-CoA <=> Crotonoyl-CoA + H2O (R03026, EC 4.2.1.17). Catalysed by enoyl-CoA hydratase: GZL_08099, GZL_02173, GZL_03298; 3-hydroxyacyl-CoA dehydrogenase / enoyl-CoA hydratase / 3-hydroxybutyryl-CoA epimerase: GZL_02023.
Step 10: (S)-3-Hydroxybutanoyl-CoA <=> Acetoacetyl-CoA. (S)-3-Hydroxybutanoyl-CoA + NAD+ <=> Acetoacetyl-CoA + NADH + H+ (R01975, EC 1.1.1.35). Catalysed by 3-hydroxyacyl-CoA dehydrogenase / enoyl-CoA hydratase / 3-hydroxybutyryl-CoA epimerase: GZL_02023.
Step 11: Acetoacetyl-CoA => Acetyl-CoA. 2 Acetyl-CoA <=> CoA + Acetoacetyl-CoA (R00238, EC 2.3.1.9). Catalysed by acetyl-CoA C-acetyltransferase: GZL_05376, GZL_03349, GZL_07424, GZL_06168, GZL_01214, GZL_02024.

Further reactions:
* L-Lysine <=> D-Lysine (R00460, EC 5.1.1.10). Catalysed by amino-acid racemase: GZL_08391.
* L-2-Aminoadipate 6-semialdehyde <=> L-2-Aminoadipate (R13037). Catalysed by L-aminoadipate-semialdehyde dehydrogenase: GZL_07372.
* Enzyme N6-(dihydrolipoyl)lysine => Enzyme N6-(lipoyl)lysine. Enzyme N6-(dihydrolipoyl)lysine + NAD+ <=> Enzyme N6-(lipoyl)lysine + NADH + H+ (R07618, EC 1.8.1.4). Catalysed by dihydrolipoyl dehydrogenase: GZL_08404, GZL_02733, GZL_06340.
* Cadaverine => 5-Aminopentanal. Cadaverine + 2-Oxoglutarate <=> 5-Aminopentanal + L-Glutamate (R12214, EC 2.6.1.82). Catalysed by putrescine aminotransferase: GZL_09114.
* 4-Trimethylammoniobutanal => 4-Trimethylammoniobutanoate. 4-Trimethylammoniobutanal + NAD+ + H2O <=> 4-Trimethylammoniobutanoate + NADH + H+ (R03283, EC 1.2.1.3). Catalysed by aldehyde dehydrogenase (NAD+): GZL_03769, GZL_04301, GZL_06821, GZL_00290, GZL_00686, GZL_06181.
